# Cardiolipin Biosynthesis CL(14:1(9Z)/14:1(9Z)/18:1(9Z)/20:1(11Z)) (PW010672)

Organism: Saccharomyces cerevisiae S288C
Source: YMDB

## Reactions of these enzymes among the pathway's metabolites
1. PA(14:1(9Z)/14:1(9Z)) + Hydrogen Ion + Cytidine triphosphate => Pyrophosphate + CDP-DG(14:1(9Z)/14:1(9Z)); enzyme: Phosphatidate cytidylyltransferase (CDS1), Phosphatidate cytidylyltransferase, mitochondrial (TAM41)
2. CDP-DG(14:1(9Z)/14:1(9Z)) + Glycerol 3-phosphate => PGP(16:0/16:0) + Hydrogen Ion + Cytidine monophosphate; enzyme: CDP-diacylglycerol--glycerol-3-phosphate 3-phosphatidyltransferase (PGS1)
3. PGP(16:0/16:0) + water => phosphate + PG(16:0/16:0); enzyme: Phosphatidylglycerophosphatase GEP4, mitochondrial (GEP4)
4. PG(16:0/16:0) + CDP-DG(18:1(9Z)/20:1(11Z)) => Cytidine monophosphate + Hydrogen Ion + CL(14:1(9Z)/14:1(9Z)/18:1(9Z)/20:1(11Z)); enzyme: Cardiolipin synthase (CRD1)
5. CL(14:1(9Z)/14:1(9Z)/18:1(9Z)/20:1(11Z)) => 1-MLCL(0:0/16:0/16:0/16:0); enzyme: Cld1p (N1P9W4)
6. 2-MLCL(16:0/16:0/16:0/0:0) => CL(14:1(9Z)/14:1(9Z)/18:1(9Z)/20:1(11Z)); enzyme: Taz1p (N1NWI7)

## Proteins
Probable 1-acyl-sn-glycerol-3-phosphate acyltransferase (SLC1, YDL052C, P33333); Glycerol-3-phosphate O-acyltransferase 1 (GPT1, YBL011W, P32784); Glycerol-3-phosphate O-acyltransferase 2 (GPT2, YKR067W, P36148); Lysophospholipid acyltransferase (ALE1, YOR175C, Q08548); CDP-diacylglycerol--glycerol-3-phosphate 3-phosphatidyltransferase (PGS1, YCL004W, P25578); Phosphatidate cytidylyltransferase (CDS1, YBR029C, P38221); Cardiolipin synthase (CRD1, YDL142C, Q07560); Lipase 5 (TGL5, YOR081C, Q12043); Lipase 4 (TGL4, YKR089C, P36165); Phosphatidylglycerophosphatase GEP4, mitochondrial (GEP4, YHR100C, P38812); Taz1p (N1NWI7); Cld1p (N1P9W4); Mitochondrial distribution and morphology protein 35 (MDM35, YKL053C-A, O60200); Mitochondrial distribution and morphology protein 10 (MDM10, YAL010C, P18409); Maintenance of mitochondrial morphology protein 1 (MMM1, YLL006W, P41800); Mitochondrial distribution and morphology protein 34 (MDM34, YGL219C, P53083); Phosphatidate cytidylyltransferase, mitochondrial (TAM41, YGR046W, P53230); Protein UPS1, mitochondrial (UPS1, YLR193C, Q05776); Lysophosphatidic acid:oleoyl-CoA acyltransferase 1 (LOA1, YPR139C, Q06508); Mitochondrial distribution and morphology protein 12 (MDM12, YOL009C, Q92328)

## Metabolites
Coenzyme A; Glycerol 3-phosphate; Pyrophosphate; LPA(16:0/0:0); Cytidine triphosphate; Palmityl-CoA; Dihydroxyacetone phosphate; Cytidine monophosphate; NADPH; NADP; hexadec-2-enoyl-CoA; palmitoyl-CoA; hydron; water; phosphate; PA(16:0/16:1(9Z)); CL(14:1(9Z)/14:1(9Z)/18:1(9Z)/20:1(11Z)); 1-MLCL(0:0/16:0/16:0/16:0); 2-MLCL(16:0/16:0/16:0/0:0); CDP-DG(14:1(9Z)/14:1(9Z)); CDP-DG(18:1(9Z)/20:1(11Z)); PA(14:1(9Z)/14:1(9Z)); PGP(16:0/16:0); PG(16:0/16:0); Glycerone phosphate